2-Oxocarboxylic acid metabolism - Pseudomonas defluvii
KEGG pathway pdeu01210
Organism: Pseudomonas defluvii (Prokaryotes > Bacteria > other Gammaproteobacteria > Pseudomonas)
Projected from a reference pathway through KEGG orthologs, so not all of it need apply to this organism.
Only part of this genome's gene assignments is listed here.
Class: Pathway map

[Valine/isoleucine biosynthesis, pyruvate => valine / 2-oxobutanoate => isoleucine (module M00019, complete in this genome)]
Step 1: Pyruvate => (S)-2-Acetolactate. (S)-2-Acetolactate + CO2 <=> 2 Pyruvate (R00226, EC 2.2.1.6). Catalysed by acetolactate synthase I/II/III large subunit: QEP73_01240, QEP73_04230; acetolactate synthase I/III small subunit: ilvN (QEP73_01235).
Step 2: (S)-2-Acetolactate <=> 3-Hydroxy-3-methyl-2-oxobutanoic acid (R05071, EC 1.1.1.86). Catalysed by ketol-acid reductoisomerase: ilvC (QEP73_01230).
Step 3: 3-Hydroxy-3-methyl-2-oxobutanoic acid => (R)-2,3-Dihydroxy-3-methylbutanoate. (R)-2,3-Dihydroxy-3-methylbutanoate + NADP+ <=> 3-Hydroxy-3-methyl-2-oxobutanoic acid + NADPH + H+ (R04440, EC 1.1.1.86). Catalysed by ketol-acid reductoisomerase: ilvC.
  Alternative to steps 2-3: (S)-2-Acetolactate => (R)-2,3-Dihydroxy-3-methylbutanoate. (R)-2,3-Dihydroxy-3-methylbutanoate + NADP+ <=> (S)-2-Acetolactate + NADPH + H+ (R04439, EC 1.1.1.86). Catalysed by ketol-acid reductoisomerase: ilvC.
Step 4: (R)-2,3-Dihydroxy-3-methylbutanoate => 3-Methyl-2-oxobutanoic acid. (R)-2,3-Dihydroxy-3-methylbutanoate <=> 3-Methyl-2-oxobutanoic acid + H2O (R04441, EC 4.2.1.9). Catalysed by dihydroxy-acid dehydratase: ilvD (QEP73_06710).
Step 5: 3-Methyl-2-oxobutanoic acid <=> L-Valine. Reaction R01214.
Step 6: New starting compound: 2-Oxobutanoate => (S)-2-Aceto-2-hydroxybutanoate. Pyruvate + 2-Oxobutanoate <=> (S)-2-Aceto-2-hydroxybutanoate + CO2 (R08648, EC 2.2.1.6). Catalysed by acetolactate synthase I/II/III large subunit: QEP73_01240, QEP73_04230; acetolactate synthase I/III small subunit: ilvN.
Step 7: (S)-2-Aceto-2-hydroxybutanoate <=> (R)-3-Hydroxy-3-methyl-2-oxopentanoate (R05069, EC 1.1.1.86). Catalysed by ketol-acid reductoisomerase: ilvC.
Step 8: (R)-3-Hydroxy-3-methyl-2-oxopentanoate => (R)-2,3-Dihydroxy-3-methylpentanoate. (R)-2,3-Dihydroxy-3-methylpentanoate + NADP+ <=> (R)-3-Hydroxy-3-methyl-2-oxopentanoate + NADPH + H+ (R05068, EC 1.1.1.86). Catalysed by ketol-acid reductoisomerase: ilvC.
Step 9: (R)-2,3-Dihydroxy-3-methylpentanoate => (S)-3-Methyl-2-oxopentanoic acid. (R)-2,3-Dihydroxy-3-methylpentanoate <=> (S)-3-Methyl-2-oxopentanoic acid + H2O (R05070, EC 4.2.1.9). Catalysed by dihydroxy-acid dehydratase: ilvD.
Step 10: (S)-3-Methyl-2-oxopentanoic acid <=> L-Isoleucine. Reaction R02199.

[Ornithine biosynthesis, glutamate => ornithine (module M00028, complete in this genome)]
Step 1: L-Glutamate => N-Acetyl-L-glutamate. Acetyl-CoA + L-Glutamate <=> CoA + N-Acetyl-L-glutamate (R00259, EC 2.3.1.1). Catalysed by amino-acid N-acetyltransferase: argA (QEP73_03805).
Step 2: N-Acetyl-L-glutamate => N-Acetyl-L-glutamate 5-phosphate. ATP + N-Acetyl-L-glutamate <=> ADP + N-Acetyl-L-glutamate 5-phosphate (R02649, EC 2.7.2.8). Catalysed by acetylglutamate kinase: argB (QEP73_04375).
Step 3: N-Acetyl-L-glutamate 5-phosphate => N-Acetyl-L-glutamate 5-semialdehyde. N-Acetyl-L-glutamate 5-semialdehyde + Orthophosphate + NADP+ <=> N-Acetyl-L-glutamate 5-phosphate + NADPH + H+ (R03443, EC 1.2.1.38). Catalysed by N-acetyl-gamma-glutamyl-phosphate reductase: argC (QEP73_02645), argC (QEP73_13600).
Step 4: N-Acetyl-L-glutamate 5-semialdehyde => N-Acetylornithine. N-Acetylornithine + 2-Oxoglutarate <=> N-Acetyl-L-glutamate 5-semialdehyde + L-Glutamate (R02283, EC 2.6.1.11). Catalysed by acetylornithine/N-succinyldiaminopimelate aminotransferase: QEP73_02930.
Step 5: N-Acetylornithine => L-Ornithine. N-Acetylornithine + H2O <=> Acetate + L-Ornithine (R00669, EC 3.5.1.16). Catalysed by acetylornithine deacetylase: argE (QEP73_03810).

[Citrate cycle, first carbon oxidation, oxaloacetate => 2-oxoglutarate (module M00010, complete in this genome)]
Step 1: Oxaloacetate + Acetyl-CoA => Citrate. Citrate + CoA <=> Acetyl-CoA + H2O + Oxaloacetate (R00351, EC 2.3.3.1, 2.3.3.5). Catalysed by citrate synthase: gltA (QEP73_13030); 2-methylcitrate synthase: prpC (QEP73_13355).
Step 2: Citrate => Isocitrate. Citrate <=> cis-Aconitate + H2O (R01325, EC 4.2.1.3). Catalysed by aconitate hydratase 2 / 2-methylisocitrate dehydratase: acnB (QEP73_13375); aconitate hydratase A / 2-methylisocitrate dehydratase: acnA (QEP73_21305). Then: Isocitrate <=> cis-Aconitate + H2O (R01900, EC 4.2.1.3). Catalysed by aconitate hydratase 2 / 2-methylisocitrate dehydratase: acnB; aconitate hydratase A / 2-methylisocitrate dehydratase: acnA. Alternatively: Citrate <=> Isocitrate (R01324, EC 4.2.1.3). Catalysed by aconitate hydratase 2 / 2-methylisocitrate dehydratase: acnB; aconitate hydratase A / 2-methylisocitrate dehydratase: acnA.
Step 3: Isocitrate => 2-Oxoglutarate. Reaction R01899 then R00268 or R00267 or R00709.

[Leucine biosynthesis, 2-oxoisovalerate => 2-oxoisocaproate (module M00432, complete in this genome)]
Step 1: 3-Methyl-2-oxobutanoic acid + Acetyl-CoA => alpha-Isopropylmalate. alpha-Isopropylmalate + CoA <=> Acetyl-CoA + 3-Methyl-2-oxobutanoic acid + H2O (R01213, EC 2.3.3.13). Catalysed by 2-isopropylmalate synthase: leuA (QEP73_10105).
Step 2: alpha-Isopropylmalate => (2R,3S)-3-Isopropylmalate. alpha-Isopropylmalate <=> 2-Isopropylmaleate + H2O (R03968, EC 4.2.1.33). Catalysed by 3-isopropylmalate/(R)-2-methylmalate dehydratase large subunit: leuC (QEP73_21750); 3-isopropylmalate/(R)-2-methylmalate dehydratase small subunit: leuD (QEP73_21745). Then: (2R,3S)-3-Isopropylmalate <=> 2-Isopropylmaleate + H2O (R04001, EC 4.2.1.33). Catalysed by 3-isopropylmalate/(R)-2-methylmalate dehydratase large subunit: leuC; 3-isopropylmalate/(R)-2-methylmalate dehydratase small subunit: leuD.
Step 3: (2R,3S)-3-Isopropylmalate => 4-Methyl-2-oxopentanoate. (2R,3S)-3-Isopropylmalate + NAD+ <=> (2S)-2-Isopropyl-3-oxosuccinate + NADH + H+ (R04426, EC 1.1.1.85). Catalysed by 3-isopropylmalate dehydrogenase: leuB (QEP73_21735). Then: 4-Methyl-2-oxopentanoate + CO2 <=> (2S)-2-Isopropyl-3-oxosuccinate (R01652). Non-enzymatic.

[Isoleucine biosynthesis, pyruvate => 2-oxobutanoate (module M00535, partly present)]
Step 1: Pyruvate => (R)-2-Methylmalate. Reaction R07399.
Step 2: (R)-2-Methylmalate => 2-Methylmaleate. (R)-2-Methylmalate <=> 2-Methylmaleate + H2O (R03896, EC 4.2.1.35). Catalysed by 3-isopropylmalate/(R)-2-methylmalate dehydratase large subunit: leuC; 3-isopropylmalate/(R)-2-methylmalate dehydratase small subunit: leuD.
Step 3: 2-Methylmaleate => D-erythro-3-Methylmalate. 2-Methylmaleate + H2O <=> D-erythro-3-Methylmalate (R03898, EC 4.2.1.35). Catalysed by 3-isopropylmalate/(R)-2-methylmalate dehydratase large subunit: leuC; 3-isopropylmalate/(R)-2-methylmalate dehydratase small subunit: leuD.
Step 4: D-erythro-3-Methylmalate => 2-Oxobutanoate. 2-Oxobutanoate + CO2 + NADH + H+ <=> D-erythro-3-Methylmalate + NAD+ (R00994, EC 1.1.1.85). Catalysed by 3-isopropylmalate dehydrogenase: leuB.

[Further reactions]
  L-Aspartate => 4-Phospho-L-aspartate. ATP + L-Aspartate <=> ADP + 4-Phospho-L-aspartate (R00480, EC 2.7.2.4). Catalysed by aspartate kinase: QEP73_11790.
  2-Oxoglutarate => Succinyl-CoA. 2-Oxoglutarate + CoA + NAD+ <=> Succinyl-CoA + CO2 + NADH + H+ (R08549, EC 1.2.1.105). Catalysed by 2-oxoglutarate dehydrogenase E2 component (dihydrolipoamide succinyltransferase): odhB (QEP73_13060).
  2-Oxoadipate => Glutaryl-CoA. 2-Oxoadipate + CoA + NAD+ <=> Glutaryl-CoA + CO2 + NADH + H+ (R01933, EC 1.2.1.-). Catalysed by 2-oxoglutarate dehydrogenase E2 component (dihydrolipoamide succinyltransferase): odhB.
  Pyruvate => Acetyl-CoA. Pyruvate + CoA + NAD+ <=> Acetyl-CoA + CO2 + NADH + H+ (R00209, EC 1.2.1.104). Catalysed by pyruvate dehydrogenase E1 component subunit alpha: pdhA (QEP73_14310); pyruvate dehydrogenase E1 component subunit beta: QEP73_14315; pyruvate dehydrogenase E1 component: mdeB (QEP73_00665), aceE (QEP73_03080); pyruvate dehydrogenase E2 component (dihydrolipoyllysine-residue acetyltransferase): aceF (QEP73_03085).
  3-Methyl-2-oxobutanoic acid => 2-Methylpropanoyl-CoA. 3-Methyl-2-oxobutanoic acid + CoA + NAD+ <=> 2-Methylpropanoyl-CoA + CO2 + NADH + H+ (R01210, EC 1.2.1.25). Catalysed by 2-oxoisovalerate dehydrogenase E1 component subunit beta: QEP73_11970; 2-oxoisovalerate dehydrogenase E2 component (dihydrolipoyl transacylase): QEP73_11965.
  (S)-3-Methyl-2-oxopentanoic acid => (S)-2-Methylbutanoyl-CoA. (S)-3-Methyl-2-oxopentanoic acid + CoA + NAD+ <=> (S)-2-Methylbutanoyl-CoA + CO2 + NADH + H+ (R03171, EC 1.2.1.25). Catalysed by 2-oxoisovalerate dehydrogenase E1 component subunit beta: QEP73_11970; 2-oxoisovalerate dehydrogenase E2 component (dihydrolipoyl transacylase): QEP73_11965.
  alpha-Isopropylmalate => (2R,3S)-3-Isopropylmalate. (2R,3S)-3-Isopropylmalate <=> alpha-Isopropylmalate (R10170, EC 4.2.1.33). Catalysed by 3-isopropylmalate/(R)-2-methylmalate dehydratase large subunit: leuC; 3-isopropylmalate/(R)-2-methylmalate dehydratase small subunit: leuD.
  (2R,3S)-3-Isopropylmalate => 4-Methyl-2-oxopentanoate. (2R,3S)-3-Isopropylmalate + NAD+ <=> 4-Methyl-2-oxopentanoate + CO2 + NADH + H+ (R10052, EC 1.1.1.85). Catalysed by 3-isopropylmalate dehydrogenase: leuB.
  4-Methyl-2-oxopentanoate => 3-Methylbutanoyl-CoA. 4-Methyl-2-oxopentanoate + CoA + NAD+ <=> 3-Methylbutanoyl-CoA + CO2 + NADH + H+ (R01651, EC 1.2.1.25). Catalysed by 2-oxoisovalerate dehydrogenase E1 component subunit beta: QEP73_11970; 2-oxoisovalerate dehydrogenase E2 component (dihydrolipoyl transacylase): QEP73_11965.
  2-(2'-Methylthio)ethylmalic acid <=> 3-(2'-Methylthio)ethylmalic acid (R08620, EC 4.2.1.170). Catalysed by 3-isopropylmalate/(R)-2-methylmalate dehydratase large subunit: leuC.
  2-(3'-Methylthio)propylmalic acid <=> 3-(3'-Methylthio)propylmalic acid (R08624, EC 4.2.1.170). Catalysed by 3-isopropylmalate/(R)-2-methylmalate dehydratase large subunit: leuC.
  2-(4'-Methylthio)butylmalic acid <=> 3-(4'-Methylthio)butylmalic acid (R08628, EC 4.2.1.170). Catalysed by 3-isopropylmalate/(R)-2-methylmalate dehydratase large subunit: leuC.
  2-(5'-Methylthio)pentylmalic acid <=> 3-(5'-Methylthio)pentylmalic acid (R08634, EC 4.2.1.170). Catalysed by 3-isopropylmalate/(R)-2-methylmalate dehydratase large subunit: leuC.
  2-(6'-Methylthio)hexylmalic acid <=> 3-(6'-Methylthio)hexylmalic acid (R08641, EC 4.2.1.170). Catalysed by 3-isopropylmalate/(R)-2-methylmalate dehydratase large subunit: leuC.
  2-(7'-Methylthio)heptylmalic acid <=> 3-(7'-Methylthio)heptylmalic acid (R08645, EC 4.2.1.170). Catalysed by 3-isopropylmalate/(R)-2-methylmalate dehydratase large subunit: leuC.

[Modules complete in this genome]
  Valine/isoleucine biosynthesis, pyruvate => valine / 2-oxobutanoate => isoleucine (M00019)
  Ornithine biosynthesis, glutamate => ornithine (M00028)
  Citrate cycle, first carbon oxidation, oxaloacetate => 2-oxoglutarate (M00010)
  Citrate cycle, second carbon oxidation, 2-oxoglutarate => oxaloacetate (M00011)
  Leucine biosynthesis, 2-oxoisovalerate => 2-oxoisocaproate (M00432)
